Inositol phosphate metabolism in an organism or community that the file does not name
Subsystem of SRR9206441.asm1 (Gibbons-Lab/2021_microbiome_course_data), a genome-scale metabolic model of an organism or community that the file does not name. It holds 3 reactions and 3 genes.
The model file names no subsystems; reactions are grouped by the subsystem or pathway that their identifiers have in BiGG, VMH, KEGG or MetaCyc, so a group may be only a fragment of its pathway.

1. Myo Inositol 1 phosphate synthase (MI1PS), EC 5.5.1.4
   D-Glucose 6-phosphate => 1D-myo-Inositol 1-phosphate  (cytosol)
   Genes: k141_1699_17 or k141_2170_1

2. 1D-myo-inositol-3-phosphate lyase (isomerizing) (MI3PS), EC 5.5.1.4
   D-Glucose 6-phosphate <=> 1D-myo-Inositol 3-phosphate  (cytosol)
   Genes: k141_1699_17

3. 1D-myo-Inositol 3-phosphate phosphohydrolase (MI3PP), EC 3.1.3.25
   H2O + 1D-myo-Inositol 3-phosphate => Myo-Inositol + Phosphate  (cytosol)
   Genes: k141_2655_2